One subsystem of EMBL GEMs Fulvimarina pelagi HTCC2506, a genome-scale metabolic model of Fulvimarina pelagi HTCC2506: 16 reactions and 16 genes.
The model file names no subsystems; reactions are grouped by the subsystem or pathway that their identifiers have in BiGG, VMH, KEGG or MetaCyc, so a group may be only a fragment of its pathway.

reaction | equation | compartment | EC | gene rule | PMID
Homoserine O trans acetylase | Acetyl-CoA + L-Homoserine <=> CoA + O Acetyl L homoserine | cytosol | 2.3.1.31 | WP_007065450.1 or WP_007066211.1 or (WP_007066829.1 and WP_081448296.1) | -
O acetylhomoserine  thiol  lyase | Hydrogen sulfide + O Acetyl L homoserine => Acetate + H+ + L-Homocysteine | cytosol | 2.5.1.49 | WP_007065450.1 | -
Adenosylhomocysteinase | S-Adenosyl-L-homocysteine + H2O <=> Adenosine + L-Homocysteine | cytosol | 3.3.1.1 | WP_007066628.1 | -
Methionine synthase | 5-Methyltetrahydrofolate + L-Homocysteine => H+ + L-Methionine + 5,6,7,8-Tetrahydrofolate | cytosol | 2.1.1.13 | WP_007068392.1 or WP_007068488.1 | -
Methionine adenosyltransferase | ATP + H2O + L-Methionine => S-Adenosyl-L-methionine + Phosphate + Diphosphate | cytosol | 2.5.1.6 | WP_007067242.1 | -
Cytosine 5 methyltransferase | S-Adenosyl-L-methionine + Cytosine <=> S-Adenosyl-L-homocysteine + H+ + 5-Methylcytosine | cytosol | 2.1.1.37 | - | -
S-adenosylhomocysteine nucleosidase | S-Adenosyl-L-homocysteine + H2O => Adenine + S-Ribosyl-L-homocysteine | cytosol | 3.2.2.9 | WP_007067625.1 | -
Methionine oxidation (spontaneous) | Hydrogen peroxide + L-Methionine => H2O + L-Methionine Sulfoxide | cytosol | - | none (spontaneous) | -
L-methionine-S-oxide reductase | L-Methionine Sulfoxide + Reduced thioredoxin => H2O + L-Methionine + Oxidized thioredoxin | cytosol | 1.8.4.14 | WP_007066169.1 or (WP_007065405.1 and WP_007068415.1) or (WP_007066939.1 and WP_007068415.1) or (WP_007068250.1 and WP_007068415.1) | -
Methionine oxidation 2 (spontaneous) | Hydrogen peroxide + L-Methionine => H2O + L-methionine-R-sulfoxide | cytosol | - | none (spontaneous) | -
L-methionine-R-sulfoxide reductase | L-methionine-R-sulfoxide + Reduced thioredoxin => H2O + L-Methionine + Oxidized thioredoxin | cytosol | 1.8.4.14 | WP_007066169.1 or (WP_007065405.1 and WP_007066965.1) or (WP_007066939.1 and WP_007066965.1) or (WP_007066965.1 and WP_007068250.1) | -
METS | 5-Methyltetrahydrofolate + L-Homocysteine => L-Methionine + 5,6,7,8-Tetrahydrofolate | cytosol | 2.1.1.13 | WP_007068392.1 | -
Homoserine O-succinyltransferase | L-Homoserine + Succinyl-CoA => CoA + O-Succinyl-L-homoserine | cytosol | 2.3.1.46 | - | -
O-succinylhomoserine lyase (L-cysteine) | L-Cysteine + O-Succinyl-L-homoserine => L-Cystathionine + H+ + Succinate | cytosol | 2.5.1.48 | WP_007065450.1 | -
Cystathionine b-lyase | L-Cystathionine + H2O => L-Homocysteine + Ammonium + Pyruvate | cytosol | 4.4.1.8 | WP_007065450.1 or WP_040488792.1 | -
O-succinylhomoserine lyase (H2S) | Hydrogen sulfide + O-Succinyl-L-homoserine => H+ + L-Homocysteine + Succinate | cytosol | 2.5.1.48 | WP_007065450.1 | -

Subsystem: Methionine Metabolism